D-Glutamine and D-glutamate metabolism in Flavobacterium columnare (strain ATCC 49512 / CIP 103533 / TG 44/87)
Subsystem of Path2Models BMID000000141360, a genome-scale metabolic model of Flavobacterium columnare (strain ATCC 49512 / CIP 103533 / TG 44/87). It holds 6 reactions and 14 genes.
The model assigns no subsystems; reactions are grouped by the KEGG pathway of their KEGG reaction, so a group may be only a fragment of its pathway. Arrows are two-way because the pipeline did not curate directions.

1. UDP-N-acetylmuramoyl-L-alanine:D-glutamate ligase(ADP-forming) (MNXR5205_i), EC 6.3.2.9
   H(+) + ADP + phosphate + UDP-N-acetylmuramoyl-L-alanyl-D-glutamate(4-) <=> UDP-N-acetylmuramoyl-L-alaninate(3-) + ATP + D-glutamate  (intracellular)
   Genes: FCOL_03845 or MetaCyc_GHZN_785_MONOMER

2. glutamate racemase (MNXR31606_i), EC 5.1.1.3
   L-glutamate <=> D-glutamate  (intracellular)
   Genes: FCOL_04525 or MetaCyc_GHZN_919_MONOMER

3. UDP-N-acetylmuramate:L-alanine ligase (ADP-forming) (MNXR55986_i), EC 6.3.2.8
   H(+) + UDP-N-acetylmuramoyl-L-alaninate(3-) + ADP + phosphate <=> ATP + L-alanine zwitterion + UDP-N-acetyl-alpha-D-muramate  (intracellular)
   Genes: FCOL_03830 or MetaCyc_GHZN_782_MONOMER

4. L-Glutamine amidohydrolase (MNXR32746_i), EC 1.4.1.13, 1.4.7.1, 3.5.1.2, 3.5.1.38, 4.3.3.6, 6.3.5.4, 6.3.5.5
   H2O + L-glutamine zwitterion <=> NH4(+) + L-glutamate  (intracellular)
   Genes: FCOL_01405 or MetaCyc_GHZN_1048_MONOMER or MetaCyc_GHZN_1382_MONOMER or MetaCyc_GHZN_2222_MONOMER

5. L-Glutamate:NADP+ oxidoreductase (deaminating) (MNXR33333_i), EC 1.4.1.13, 1.4.1.2, 1.4.1.3, 1.4.1.4
   H2O + NADP(+) + L-glutamate <=> H(+) + NH4(+) + 2-oxoglutarate + NADPH  (intracellular)
   Genes: FCOL_13135 or FCOL_01510 or FCOL_03085 or MetaCyc_GHZN_2654_MONOMER

6. L-glutamate:NAD+ oxidoreductase (deaminating) (MNXR32818_i), EC 1.4.1.2, 1.4.1.3, 1.4.1.4
   H2O + NAD(+) + L-glutamate <=> H(+) + NADH(2-) + NH4(+) + 2-oxoglutarate  (intracellular)
   Genes: FCOL_13135 or FCOL_01510 or FCOL_03085

Genes: FCOL_13135, FCOL_01510, FCOL_03085, MetaCyc_GHZN_2654_MONOMER, FCOL_03830, MetaCyc_GHZN_782_MONOMER, FCOL_03845, MetaCyc_GHZN_785_MONOMER, FCOL_04525, MetaCyc_GHZN_919_MONOMER, FCOL_01405, MetaCyc_GHZN_1048_MONOMER, MetaCyc_GHZN_1382_MONOMER, MetaCyc_GHZN_2222_MONOMER